One subsystem of Path2Models BMID000000140850, a genome-scale metabolic model of Sulfolobus islandicus (strain L.D.8.5 / Lassen #2): 3 reactions.
The model assigns no subsystems; reactions are grouped by the KEGG pathway of their KEGG reaction, so a group may be only a fragment of its pathway. Arrows are two-way because the pipeline did not curate directions.

- 4-methyl-2-oxopentanoate + L-glutamate <=> L-leucine zwitterion + 2-oxoglutarate in the intracellular. L-Leucine:2-oxoglutarate aminotransferase (EC 2.6.1.42, 2.6.1.6, 2.6.1.67), no gene assigned.
- 3-methyl-2-oxobutanoate + L-glutamate <=> L-valine zwitterion + 2-oxoglutarate in the intracellular. L-Valine:2-oxoglutarate aminotransferase (EC 2.6.1.42, 2.6.1.6), no gene assigned.
- 2-oxoglutarate + L-isoleucine zwitterion <=> (S)-3-methyl-2-oxovalerate + L-glutamate in the intracellular. L-Isoleucine:2-oxoglutarate aminotransferase (EC 2.6.1.42, 2.6.1.67), no gene assigned.

Subsystem: Glucosinolate biosynthesis